Lactobacillus sakei strain Probio65 (Tjmoutinho/Lactobacillus): Arginine and proline metabolism
Organism: Latilactobacillus sakei
7 reactions and 4 genes.
The model file names no subsystems; reactions are grouped by the subsystem or pathway that their identifiers have in BiGG, VMH, KEGG or MetaCyc, so a group may be only a fragment of its pathway.

reaction | equation | compartment | EC | gene rule | PMID
L-glutamate 5-semialdehyde dehydratase (spontaneous) | L-Glutamate5-semialdehyde → H2O + H+ + 1-Pyrroline-5-carboxylate | cytosol | - | - | -
L-Proline:NADP+ 5-oxidoreductase | NADP + L-Proline ⇌ NADPH + 2 H+ + 1-Pyrroline-5-carboxylate | cytosol | 1.5.1.2 | 1599__SBML_DOT5SBML_DOT__peg_._803 | -
L-Proline:NAD+ 5-oxidoreductase | NAD + L-Proline ⇌ NADH + 2 H+ + 1-Pyrroline-5-carboxylate | cytosol | 1.5.1.2 | 1599__SBML_DOT5SBML_DOT__peg_._803 | -
L-Arginine iminohydrolase | H2O + L-Arginine → NH3 + Citrulline | cytosol | 3.5.3.6 | 1599__SBML_DOT5SBML_DOT__peg_._1521 or 1599__SBML_DOT5SBML_DOT__peg_._1521 | -
4-Guanidinobutanoate amidinohydrolase | H2O + 4-Guanidinobutanoate ⇌ Urea + GABA | cytosol | 3.5.3.7 | 1599__SBML_DOT5SBML_DOT__peg_._434 | -
N2-succinyl-L-arginine iminohydrolase (decarboxylating) | 2 H2O + 2 H+ + N2-Succinyl-L-arginine → CO2 + 2 NH3 + N2-Succinyl-L-ornithine | cytosol | 2.6.1.69, 3.5.3.23 | 1599__SBML_DOT5SBML_DOT__peg_._1521 | -
Carbamoyl-phosphate:L-ornithine carbamoyltransferase | Ornithine + Carbamoylphosphate → Phosphate + H+ + Citrulline | cytosol | 2.1.3.3 | 1599__SBML_DOT5SBML_DOT__peg_._1522 | -